Cardiolipin Biosynthesis CL(16:0/14:0/20:4(5Z,8Z,11Z,14Z)/18:4(6Z,9Z,12Z,15Z)) (SMP0205791)

Organism: Homo sapiens
Category: Metabolite Pathway / Metabolic

Description
Cardiolipin (CL) is an important component of the inner mitochondrial membrane where it constitutes about 20% of the total lipid composition. It is essential for the optimal function of numerous enzymes that are involved in mitochondrial energy metabolism (Wikipedia). Cardiolipin biosynthesis occurs mainly in the mitochondria, but there also exists an alternative synthesis route for CDP-diacylglycerol that takes place in the endoplasmic reticulum. This second route may supplement this pathway. All membrane-localized enzymes are coloured dark green in the image. First, dihydroxyacetone phosphate (or glycerone phosphate) from glycolysis is used by the cytosolic enzyme glycerol-3-phosphate dehydrogenase [NAD(+)] to synthesize sn-glycerol 3-phosphate. Second, the mitochondrial outer membrane enzyme glycerol-3-phosphate acyltransferase esterifies an acyl-group to the sn-1 position of sn-glycerol 3-phosphate to form 1-acyl-sn-glycerol 3-phosphate (lysophosphatidic acid or LPA). Third, the enzyme 1-acyl-sn-glycerol-3-phosphate acyltransferase converts LPA into phosphatidic acid (PA or 1,2-diacyl-sn-glycerol 3-phosphate) by esterifying an acyl-group to the sn-2 position of the glycerol backbone. PA is then transferred to the inner mitochondrial membrane to continue cardiolipin synthesis. Fourth, magnesium-dependent phosphatidate cytidylyltransferase catalyzes the conversion of PA into CDP-diacylglycerol. Fifth, CDP-diacylglycerol--glycerol-3-phosphate 3-phosphatidyltransferase synthesizes phosphatidylglycerophosphate (PGP). Sixth, phosphatidylglycerophosphatase and protein-tyrosine phosphatase dephosphorylates PGP to form phosphatidylglycerol (PG). Last, cardiolipin synthase catalyzes the synthesis of cardiolipin by transferring a phosphatidyl group from a second CDP-diacylglycerol to PG. It requires a divalent metal cation cofactor.

Proteins
Glycerol-3-phosphate dehydrogenase [NAD(+)], cytoplasmic (GPD1, P21695); 1-Acyl-sn-glycerol-3-phosphate acyltransferase epsilon (AGPAT5, Q9NUQ2); Phosphatidate cytidylyltransferase 2 (CDS2, O95674); CDP-diacylglycerol--glycerol-3-phosphate 3-phosphatidyltransferase, mitochondrial (PGS1, Q32NB8); Phosphatidylglycerophosphatase and protein-tyrosine phosphatase 1 (PTPMT1, Q8WUK0); Cardiolipin synthase (CRLS1, Q9UJA2); Glycerol-3-phosphate acyltransferase

Genes in the diagram
GPAM

Metabolites
CDP-DG(16:0/14:0); Coenzyme A; Cytidine monophosphate; Cytidine triphosphate; Dihydroxyacetone phosphate; Glycerol 3-phosphate; Hydrogen Ion; LysoPA(16:0/0:0); NAD; NADH; PA(16:0/14:0); PG(16:0/16:0); PGP(16:0/14:0); Phosphate; Pyrophosphate; Tetradecanoyl-CoA ; Water

Reactions among these elements
1. Dihydroxyacetone phosphate + NADH => Glycerol 3-phosphate + NAD; enzyme: Glycerol-3-phosphate dehydrogenase [NAD(+)], cytoplasmic (GPD1)

References
PMID 16678169, PMID 21173190, PMID 22409430, PMID 18238778, PMID 16460752, PMID 24549054, PMID 7772607, PMID 14702039, PMID 17974005